Pentose and glucuronate interconversions in Escherichia coli UTI89 UPEC
Subsystem of AGORA2 Escherichia coli UTI89 UPEC, a genome-scale metabolic model of Escherichia coli UTI89 UPEC, version 2.01. It holds 17 reactions and 22 genes.

- D-ribulose 5-phosphate(2-) <-> D-Arabinose 5-phosphate in the cytosol. arabinose-5-phosphate isomerase (EC 5.3.1.13), encoded by 364106.8.peg.3189 or 364106.8.peg.3589. MetaNetX MNXR300.
- D-Altronate -> 2-Dehydro-3-deoxy-D-gluconate + Water in the cytosol. altronate hydrolase (EC 4.2.1.7), encoded by 364106.8.peg.3493. MetaNetX MNXR686.
- 2-Dehydro-3-deoxy-D-gluconate + ATP -> 2-Dehydro-3-deoxy-D-gluconate 6-phosphate + ADP + proton in the cytosol. 2-dehydro-3-deoxygluconokinase (EC 2.7.1.178, 2.7.1.45), encoded by 364106.8.peg.3971.
- L-arabinose <-> L-Ribulose in the cytosol. L-arabinose isomerase (EC 5.3.1.4), encoded by 364106.8.peg.200. MetaNetX MNXR5440.
- D-glucuronate <-> D-Fructuronate in the cytosol. glucuronate isomerase (D-glucuronate) (EC 5.3.1.12), encoded by 364106.8.peg.3494. MetaNetX MNXR2849.
- D-Mannonate + Nicotinamide adenine dinucleotide <-> D-Fructuronate + proton + Nicotinamide adenine dinucleotide - reduced in the cytosol. Mannonate oxidoreductase (EC 1.1.1.57), encoded by 364106.8.peg.1811 or 364106.8.peg.2481 or 364106.8.peg.3406 or 364106.8.peg.4888. MetaNetX MNXR3421.
- D-Galacturonate <-> D-Tagaturonate in the cytosol. glucuronate isomerase (D-galacturonate) (EC 5.3.1.12), encoded by 364106.8.peg.3494. MetaNetX MNXR84894.
- D-Altronate + Nicotinamide adenine dinucleotide <-> proton + Nicotinamide adenine dinucleotide - reduced + D-Tagaturonate in the cytosol. tagaturonate reductase (EC 1.1.1.58), encoded by 364106.8.peg.1784. MetaNetX MNXR4977.
- 3-keto-L-gulonate-6-phosphate + proton -> Carbon dioxide + L-Xylulose 5-phosphate in the cytosol. 3-keto-L-gulonate 6-phosphate decarboxylase (EC 4.1.1.85), encoded by 364106.8.peg.4670. MetaNetX MNXR3177.
- L-Ribulose 5-phosphate <-> L-Xylulose 5-phosphate in the cytosol. L-ribulose-5-phosphate 3-epimerase (EC 5.1.3.22, 5.-.-.-), encoded by 364106.8.3802_38.peg or 364106.8.4671_37.peg. MetaNetX MNXR5347.
- D-Mannonate -> 2-Dehydro-3-deoxy-D-gluconate + Water in the cytosol. D-mannonate hydrolyase (EC 4.2.1.8), encoded by 364106.8.peg.4887. MetaNetX MNXR3617.
- L-Ribulose 5-phosphate <-> D-xylulose 5-phosphate(2-) in the cytosol. L-ribulose-phosphate 4-epimerase (EC 5.1.3.4), encoded by 364106.8.peg.199 or 364106.8.peg.4039. MetaNetX MNXR4588.
- ATP + L-xylulose <-> ADP + proton + L-Xylulose 1-phosphate in the cytosol. Rhamnulokinase (EC 2.7.1.5), encoded by 364106.8.peg.4376. MetaNetX MNXR73818.
- Water + 2 Nicotinamide adenine dinucleotide + UDPglucose <-> 3 proton + 2 Nicotinamide adenine dinucleotide - reduced + UDP-D-glucuronate in the cytosol. UDPglucoseNAD+ oxidoreductase (EC 1.1.1.22), encoded by 364106.8.peg.2329 or 364106.8.peg.4238. MetaNetX MNXR70030.
- aldehydo-D-xylose <-> D-xylulose in the cytosol. xylose isomerase (EC 5.3.1.5), encoded by 364106.8.peg.4019. MetaNetX MNXR93714.
- 3-dehydro-L-gulonate + Nicotinamide adenine dinucleotide phosphate <-> (4R,5S)-4,5,6-trihydroxy-2,3-dioxohexanoate + proton + Nicotinamide adenine dinucleotide phosphate - reduced in the cytosol. 3-Dehydro-L-gulonate:NAD+ 2-oxidoreductase (EC 1.1.1.130), encoded by 364106.8.peg.4030. MetaNetX MNXR5409.
- (4R,5S)-4,5,6-trihydroxy-2,3-dioxohexanoate + proton + Nicotinamide adenine dinucleotide - reduced -> 3-dehydro-L-gulonate + Nicotinamide adenine dinucleotide in the cytosol. 2,3 dioxo-L-gulonate reductase (EC 1.1.1.-), encoded by 364106.8.peg.4030. MetaNetX MNXR1722.